One subsystem of CG (cumbof/muODE), a genome-scale metabolic model of an organism or community that the file does not name: 5 reactions and 5 genes.

1. L-Glutamine amidohydrolase, EC 3.5.1.38, 3.5.1.1
   H2O + L-Glutamine → NH3 + L-Glutamate  (cytosol)
   Genes: CP102272_1_1718 or CP102272_1_2093

2. L-Glutamate:tRNA(Glu) ligase (AMP-forming), EC 6.1.1.17
   ATP + L-Glutamate + tRNA-Glu → PPi + H+ + AMP + L-Glutamyl-tRNA-Glu  (cytosol)
   Genes: CP102272_1_3757

3. L-Asparagine amidohydrolase, EC 3.5.1.38, 3.5.1.1
   H2O + L-Asparagine → NH3 + L-Aspartate  (cytosol)
   Genes: CP102272_1_1718 or CP102272_1_2093

4. L-Aspartate ammonia-lyase, EC 4.3.1.1
   L-Aspartate → NH3 + Fumarate  (cytosol)
   Genes: CP102272_1_1718 or CP102272_1_2093 or CP102272_1_45 or CP102272_1_5438

5. D-Glutamine amidohydrolase, EC 3.5.1.38, 3.5.1.1
   H2O + D-Glutamine → NH3 + D-Glutamate  (cytosol)
   Genes: CP102272_1_1718 or CP102272_1_2093

Subsystem: glutaminyl-tRNAgln biosynthesis via transamidation